Pathway: Aminoacyl-tRNA biosynthesis - Saccharolobus islandicus Y.N.15.51
KEGG pathway sin00970
Organism: Saccharolobus islandicus Y.N.15.51 (Prokaryotes > Archaea > Thermoproteota > Saccharolobus)
Genes are placed on KEGG's reference pathway by orthology. The organism may not use every step.
Class: Genetic Information Processing > Translation

Reactions:
- L-Tyrosine => L-Tyrosyl-tRNA(Tyr). ATP + L-Tyrosine + tRNA(Tyr) <=> AMP + Diphosphate + L-Tyrosyl-tRNA(Tyr) (R02918, EC 6.1.1.1). Catalysed by tyrosyl-tRNA synthetase: YN1551_0751.
- L-Alanine => L-Alanyl-tRNA. ATP + L-Alanine + tRNA(Ala) <=> AMP + Diphosphate + L-Alanyl-tRNA (R03038, EC 6.1.1.7). Catalysed by alanyl-tRNA synthetase: YN1551_1044, YN1551_2563.
- L-Arginine => L-Arginyl-tRNA(Arg). ATP + L-Arginine + tRNA(Arg) <=> AMP + Diphosphate + L-Arginyl-tRNA(Arg) (R03646, EC 6.1.1.19). Catalysed by arginyl-tRNA synthetase: YN1551_1506.
- L-Aspartate => L-Aspartyl-tRNA(Asn). ATP + L-Aspartate + tRNA(Asn) <=> AMP + Diphosphate + L-Aspartyl-tRNA(Asn) (R03647, EC 6.1.1.23). Catalysed by nondiscriminating aspartyl-tRNA synthetase: YN1551_0832.
- L-Asparaginyl-tRNA(Asn) => L-Aspartyl-tRNA(Asn). L-Asparaginyl-tRNA(Asn) + L-Glutamate + Orthophosphate + ADP <=> L-Aspartyl-tRNA(Asn) + L-Glutamine + ATP + H2O (R04212, EC 6.3.5.6). Catalysed by aspartyl-tRNA(Asn)/glutamyl-tRNA(Gln) amidotransferase subunit A: YN1551_1470, YN1551_1594; aspartyl-tRNA(Asn)/glutamyl-tRNA(Gln) amidotransferase subunit B: YN1551_0940; aspartyl-tRNA(Asn)/glutamyl-tRNA(Gln) amidotransferase subunit C: YN1551_1595.
- L-Cysteine => L-Cysteinyl-tRNA(Cys). ATP + L-Cysteine + tRNA(Cys) <=> AMP + Diphosphate + L-Cysteinyl-tRNA(Cys) (R03650, EC 6.1.1.16). Catalysed by cysteinyl-tRNA synthetase: YN1551_0091.
- Glutaminyl-tRNA => L-Glutamyl-tRNA(Gln). Glutaminyl-tRNA + L-Glutamate + Orthophosphate + ADP <=> L-Glutamyl-tRNA(Gln) + L-Glutamine + ATP + H2O (R03905, EC 6.3.5.7). Catalysed by aspartyl-tRNA(Asn)/glutamyl-tRNA(Gln) amidotransferase subunit A: YN1551_1470, YN1551_1594; aspartyl-tRNA(Asn)/glutamyl-tRNA(Gln) amidotransferase subunit B: YN1551_0940; aspartyl-tRNA(Asn)/glutamyl-tRNA(Gln) amidotransferase subunit C: YN1551_1595; glutamyl-tRNA(Gln) amidotransferase subunit E: YN1551_1573; glutamyl-tRNA(Gln) amidotransferase subunit D: YN1551_1574.
- Glycine => Glycyl-tRNA(Gly). ATP + Glycine + tRNA(Gly) <=> AMP + Diphosphate + Glycyl-tRNA(Gly) (R03654, EC 6.1.1.14). Catalysed by glycyl-tRNA synthetase: YN1551_1148, YN1551_2015.
- L-Histidine => L-Histidyl-tRNA(His). ATP + L-Histidine + tRNA(His) <=> AMP + Diphosphate + L-Histidyl-tRNA(His) (R03655, EC 6.1.1.21). Catalysed by histidyl-tRNA synthetase: YN1551_0983.
- L-Isoleucine => L-Isoleucyl-tRNA(Ile). ATP + L-Isoleucine + tRNA(Ile) <=> AMP + Diphosphate + L-Isoleucyl-tRNA(Ile) (R03656, EC 6.1.1.5). Catalysed by isoleucyl-tRNA synthetase: YN1551_1430.
- L-Leucine => L-Leucyl-tRNA. ATP + L-Leucine + tRNA(Leu) <=> AMP + Diphosphate + L-Leucyl-tRNA (R03657, EC 6.1.1.4). Catalysed by leucyl-tRNA synthetase: YN1551_1211, YN1551_1290.
- L-Lysine => L-Lysyl-tRNA. ATP + L-Lysine + tRNA(Lys) <=> AMP + Diphosphate + L-Lysyl-tRNA (R03658, EC 6.1.1.6). Catalysed by lysyl-tRNA synthetase, class II: YN1551_0760.
- L-Methionine => L-Methionyl-tRNA. ATP + L-Methionine + tRNA(Met) <=> AMP + Diphosphate + L-Methionyl-tRNA (R03659, EC 6.1.1.10). Catalysed by methionyl-tRNA synthetase: YN1551_1262.
- L-Phenylalanine => L-Phenylalanyl-tRNA(Phe). ATP + L-Phenylalanine + tRNA(Phe) <=> AMP + Diphosphate + L-Phenylalanyl-tRNA(Phe) (R03660, EC 6.1.1.20). Catalysed by phenylalanyl-tRNA synthetase alpha chain: YN1551_0769; phenylalanyl-tRNA synthetase beta chain: YN1551_0770.
- L-Proline => L-Prolyl-tRNA(Pro). ATP + L-Proline + tRNA(Pro) <=> AMP + Diphosphate + L-Prolyl-tRNA(Pro) (R03661, EC 6.1.1.15). Catalysed by prolyl-tRNA synthetase: YN1551_1271.
- L-Serine => L-Seryl-tRNA(Ser). ATP + L-Serine + tRNA(Ser) <=> AMP + Diphosphate + L-Seryl-tRNA(Ser) (R03662, EC 6.1.1.11). Catalysed by seryl-tRNA synthetase: YN1551_1302.
- L-Threonine => L-Threonyl-tRNA(Thr). ATP + L-Threonine + tRNA(Thr) <=> AMP + Diphosphate + L-Threonyl-tRNA(Thr) (R03663, EC 6.1.1.3). Catalysed by threonyl-tRNA synthetase: YN1551_2887.
- L-Tryptophan => L-Tryptophanyl-tRNA(Trp). ATP + L-Tryptophan + tRNA(Trp) <=> AMP + Diphosphate + L-Tryptophanyl-tRNA(Trp) (R03664, EC 6.1.1.2). Catalysed by tryptophanyl-tRNA synthetase: YN1551_1159.
- L-Valine => L-Valyl-tRNA(Val). ATP + L-Valine + tRNA(Val) <=> AMP + Diphosphate + L-Valyl-tRNA(Val) (R03665, EC 6.1.1.9). Catalysed by valyl-tRNA synthetase: YN1551_1539.
- L-Aspartate => L-Aspartyl-tRNA(Asp). tRNA(Asp) + L-Aspartate + ATP <=> L-Aspartyl-tRNA(Asp) + Diphosphate + AMP (R05577, EC 6.1.1.23). Catalysed by nondiscriminating aspartyl-tRNA synthetase: YN1551_0832.
- L-Glutamate => L-Glutamyl-tRNA(Glu). tRNA(Glu) + L-Glutamate + ATP <=> L-Glutamyl-tRNA(Glu) + Diphosphate + AMP (R05578, EC 6.1.1.17). Catalysed by glutamyl-tRNA synthetase: YN1551_0762.
- L-Serine => L-Seryl-tRNA(Sec). ATP + L-Serine + tRNA(Sec) <=> AMP + Diphosphate + L-Seryl-tRNA(Sec) (R08218, EC 6.1.1.11). Catalysed by seryl-tRNA synthetase: YN1551_1302.

Other genes on the map:
- YN1551_R0015: tRNA-Ala [K14218]
- YN1551_R0022: tRNA-Ala [K14218]
- YN1551_R0049: tRNA-Ala [K14218]
- YN1551_R0018: tRNA-Arg [K14219]
- YN1551_R0019: tRNA-OTHER [K14219]
- YN1551_R0020: tRNA-Arg [K14219]
- YN1551_R0029: tRNA-Arg [K14219]
- YN1551_R0040: tRNA-Arg [K14219]
- YN1551_R0003: tRNA-Asn [K14220]
- YN1551_R0011: tRNA-Asp [K14221]
- YN1551_R0025: tRNA-Gln [K14223]
- YN1551_R0042: tRNA-Gln [K14223]
- YN1551_R0027: tRNA-Glu [K14224]
- YN1551_R0038: tRNA-Glu [K14224]
- YN1551_R0023: tRNA-Gly [K14225]
- YN1551_R0026: tRNA-Gly [K14225]
- YN1551_R0030: tRNA-Gly [K14225]
- YN1551_R0010: tRNA-His [K14226]
- YN1551_R0048: tRNA-OTHER [K14227]
- YN1551_R0032: tRNA-Leu [K14228]
- YN1551_R0033: tRNA-Leu [K14228]
- YN1551_R0039: tRNA-Leu [K14228]
- YN1551_R0043: tRNA-Leu [K14228]
- YN1551_R0050: tRNA-Leu [K14228]
- YN1551_R0008: tRNA-OTHER [K14229]
- YN1551_R0009: tRNA-Lys [K14229]
- YN1551_R0012: tRNA-Met [K14230]
- YN1551_R0028: tRNA-Met [K14230]
- YN1551_R0034: tRNA-Met [K14230]
- YN1551_R0031: tRNA-Phe [K14231]
- YN1551_R0002: tRNA-Pro [K14232]
- YN1551_R0021: tRNA-Pro [K14232]
- YN1551_R0047: tRNA-Pro [K14232]
- YN1551_R0004: tRNA-Ser [K14233]
- YN1551_R0013: tRNA-Ser [K14233]
- YN1551_R0024: tRNA-Ser [K14233]
- YN1551_R0035: tRNA-Ser [K14233]
- YN1551_R0001: tRNA-Thr [K14234]
- YN1551_R0014: tRNA-Thr [K14234]
- YN1551_R0041: tRNA-Thr [K14234]
- YN1551_R0036: tRNA-Tyr [K14236]
- YN1551_R0007: tRNA-Val [K14237]
- YN1551_R0017: tRNA-Val [K14237]
- YN1551_R0037: tRNA-Val [K14237]
